Organism: Homo sapiens
Category: Metabolite Pathway / Metabolic

## Description
A triglyceride (TG, triacylglycerol, TAG, or triacylglyceride) is an ester derived from glycerol and three fatty acids. Triglycerides are the main constituents of body fat in humans and other animals, as well as vegetable fat. They are also present in the blood to enable the bidirectional transference of adipose fat and blood glucose from the liver, and are a major component of human skin oils. (Wikipedia) De novo biosynthesis of triglycerides is also known as the phosphatidic acid pathway, and it is mainly associated with the liver and adipose tissue. All membrane-localized enzymes are coloured dark green in the image. First, dihydroxyacetone phosphate (or glycerone phosphate) from glycolysis is used by the cytosolic enzyme glycerol-3-phosphate dehydrogenase [NAD(+)] to synthesize sn-glycerol 3-phosphate. Second, the mitochondrial outer membrane enzyme glycerol-3-phosphate acyltransferase esterifies an acyl-group to the sn-1 position of sn-glycerol 3-phosphate to form 1-acyl-sn-glycerol 3-phosphate (lysophosphatidic acid or LPA). The next three steps are localized to the endoplasmic reticulum membrane. The enzyme 1-acyl-sn-glycerol-3-phosphate acyltransferase converts LPA into phosphatidic acid (1,2-diacyl-sn-glycerol 3-phosphate) by esterifying an acyl-group to the sn-2 position of the glycerol backbone. Next, magnesium-dependent phosphatidate phosphatase catalyzes the conversion of phosphatidic acid into diacylglycerol. Last, the enzyme diacylglycerol O-acyltransferase synthesizes triacylglycerol from diacylglycerol and a fatty acyl-CoA.

## Reactions and transport
1. NADH + Dihydroxyacetone phosphate + Hydrogen Ion => NAD + Glycerol 3-phosphate; catalysed by Glycerol-3-phosphate dehydrogenase [NAD(+)], cytoplasmic (GPD1)
2. Octanoyl-CoA + Glycerol 3-phosphate => Coenzyme A + LPA(8:0/0:0); catalysed by Glycerol-3-phosphate acyltransferase 1, mitochondrial (GPAM)
3. LPA(8:0/0:0) + Heneicosanoyl-CoA => Coenzyme A + PA(8:0/21:0); catalysed by 1-acyl-sn-glycerol-3-phosphate acyltransferase alpha (AGPAT1)
4. PA(8:0/21:0) + Water => Phosphate + DG(8:0/21:0/0:0); catalysed by Phosphatidate phosphatase LPIN1 (LPIN1)
5. Isoheptadecanoyl-CoA + DG(8:0/21:0/0:0) => Coenzyme A + TG(8:0/21:0/i-17:0); catalysed by Diacylglycerol O-acyltransferase 1 (DGAT1)

## Linked pathways
Glycolysis via Dihydroxyacetone phosphate

## Proteins
Glycerol-3-phosphate acyltransferase 1, mitochondrial (GPAM, Q9HCL2); Glycerol-3-phosphate dehydrogenase [NAD(+)], cytoplasmic (GPD1, P21695); 1-acyl-sn-glycerol-3-phosphate acyltransferase alpha (AGPAT1, Q99943); Diacylglycerol O-acyltransferase 1 (DGAT1, O75907); Phosphatidate phosphatase LPIN1 (LPIN1, Q14693)

## Metabolites
Coenzyme A; DG(8:0/21:0/0:0); Dihydroxyacetone phosphate; Glycerol 3-phosphate; Heneicosanoyl-CoA; Hydrogen Ion; Isoheptadecanoyl-CoA; LPA(8:0/0:0); NAD; NADH; Octanoyl-CoA; PA(8:0/21:0); Phosphate; TG(8:0/21:0/i-17:0); Water

## References
PMID 18238778, PMID 21873652, PMID 16214399, PMID 8944226, PMID 24549054, PMID 7772607, PMID 14702039, PMID 17974005

Pathway: De Novo Triacylglycerol Biosynthesis TG(8:0/21:0/i-17:0) (SMP0037331, PW038234)